KBase model GCF_000209675.1: Pantothenate and CoA biosynthesis
Organism: Gallibacterium anatis UMN179
11 reactions and 6 genes.
The model file names no subsystems; reactions are grouped by the subsystem or pathway that their identifiers have in BiGG, VMH, KEGG or MetaCyc, so a group may be only a fragment of its pathway.

- ATP + PAN ⇌ ADP + H+ + 4-phosphopantothenate in the cytosol. ATP:pantothenate 4'-phosphotransferase (EC 2.7.1.33), encoded by UMN179_RS07035. KEGG R03018.
- CTP + L-Cysteine + 4-phosphopantothenate → PPi + CMP + 2 H+ + (R)-4'-Phosphopantothenoyl-L-cysteine in the cytosol. (R)-4'-Phosphopantothenate:L-cysteine ligase (EC 6.3.2.5), encoded by UMN179_RS04795. KEGG R04231.
- H+ + (R)-4'-Phosphopantothenoyl-L-cysteine → CO2 + Phosphopantetheine in the cytosol. N-[(R)-4'-Phosphopantothenoyl]-L-cysteine carboxy-lyase (EC 4.1.1.36), encoded by UMN179_RS04795. KEGG R03269.
- ATP + Phosphopantetheine ⇌ PPi + Dephospho-CoA in the cytosol. ATP:pantetheine-4'-phosphate adenylyltransferase (EC 2.7.7.3), encoded by UMN179_RS07635. KEGG R03035.
- ATP + Dephospho-CoA → ADP + CoA + H+ in the cytosol. ATP:dephospho-CoA 3'-phosphotransferase (EC 2.7.1.24), encoded by UMN179_RS09200. KEGG R00130.
- ATP + L-Cysteine + 4-phosphopantothenate → PPi + AMP + 2 H+ + (R)-4'-Phosphopantothenoyl-L-cysteine in the cytosol. (R)-4'-Phosphopantothenate:L-cysteine ligase (EC 6.3.2.5, 6.3.2.51), encoded by UMN179_RS04795. KEGG R04230.
- NADP + Pantoate ⇌ NADPH + H+ + 2-Dehydropantoate in the cytosol. (R)-Pantoate:NADP+ 2-oxidoreductase (EC 1.1.1.169), encoded by UMN179_RS04595. KEGG R02472.
- NADPH + H+ + ALCTT ⇌ NADP + 2,3-Dihydroxy-isovalerate in the cytosol. 2,3-Dihydroxy-3-methylbutanoate:NADP+ oxidoreductase (isomerizing) (EC 1.1.1.86), encoded by UMN179_RS04595. KEGG R03051.
- 2,3-Dihydroxy-isovalerate → H2O + 3-Methyl-2-oxobutanoate in the cytosol. 2,3-Dihydroxy-3-methylbutanoate hydro-lyase (EC 4.2.1.9), encoded by UMN179_RS07115. KEGG R01209.
- H2O + 3-Methyl-2-oxobutanoate + 5-10-Methylenetetrahydrofolate → Tetrahydrofolate + 2-Dehydropantoate in the cytosol. 5,10-Methylenetetrahydrofolate:3-methyl-2-oxobutanoate hydroxymethyltransferase (EC 2.1.2.11), no gene assigned. KEGG R01226.
- CoA + apo-ACP → Adenosine 3-5-bisphosphate + ACP in the cytosol. CoA:apo-[acyl-carrier-protein] pantetheinephosphotransferase (EC 2.7.8.-, 2.7.8.7), no gene assigned. KEGG R01625.